One subsystem of HOP62 (SysBioChalmers/EnzymeConstrained_humanModels), a genome-scale metabolic model of Homo sapiens: 65 reactions and 60 genes.

1. HMR_4030, EC 2.7.4.6
   ADP + CTP <-> ATP + CDP  (mitochondria)
   Genes: NME1-NME2 or NME3 or NME4 or NME5 or NME7 or NME6 or NME1 or NME2
   Evidence: PMID 132087

2. HMR_4670, EC 2.7.4.6
   ADP + dCTP <-> ATP + dCDP  (cytosol)
   Genes: NME1-NME2 or NME3 or NME4 or NME5 or NME7 or NME6 or NME1 or NME2
   Evidence: PMID 11768308, 2546816, 2832402

3. HMR_4512, EC 2.7.4.14
   ADP + dCDP <-> ATP + dCMP  (cytosol)
   Genes: CMPK1
   Evidence: PMID 10462544, 11912132

4. HMR_4510, EC 3.1.3.5
   dCMP + H2O -> deoxycytidine + Pi  (cytosol)
   Genes: NT5C2 or NT5C3A or NT5C or NT5E or NT5C3B or RBAK or NT5M
   Evidence: PMID 11690631, 17405878, 6284244, 7999131

5. HMR_4513, EC 2.7.1.74
   ATP + deoxycytidine -> ADP + dCMP + H+  (cytosol)
   Genes: DCK
   Evidence: PMID 12036920, 1657002, 213049, 8399394, 9342341, 9593124

6. HMR_4514, EC 3.5.4.14
   deoxycytidine + H2O -> deoxyuridine + NH3  (cytosol)
   Genes: CDA

7. HMR_6623, EC 2.7.1.21
   deoxyuridine + dGTP -> dGDP + dUMP + H+  (cytosol)
   Genes: TK1
   Evidence: PMID 11812127

8. HMR_4642, EC 3.1.3.-
   dUMP + H2O -> deoxyuridine + Pi  (cytosol)
   Genes: NT5C or NT5M

9. HMR_4644, EC 2.1.1.45
   5,10-methylene-THF + dUMP <-> dihydrofolate + dTMP  (cytosol)
   Genes: TYMS
   Evidence: PMID 15375535, 15992031, 34155, 3567221, 8621617

10. HMR_4056, EC 3.1.3.5, 3.1.3.35
   dTMP + H2O -> Pi + thymidine  (cytosol)
   Genes: NT5C2 or NT5C3A or NT5C or NT5E or NT5C3B or RBAK or NT5M
   Evidence: PMID 14235544, 15262124, 15990964

11. HMR_4485, EC 2.4.2.1, 2.4.2.4
   2-deoxy-D-ribose-1-phosphate + thymine <-> Pi + thymidine  (cytosol)
   Genes: TYMP or PNP
   Evidence: PMID 15262124, 15990964

12. HMR_4637, EC 2.7.4.12, 2.7.4.9
   ADP + dTDP <-> ATP + dTMP  (cytosol)
   Genes: DTYMK
   Evidence: PMID 8845311

13. HMR_4673, EC 2.7.4.6
   ADP + dUTP <-> ATP + dUDP  (cytosol)
   Genes: NME1-NME2 or NME3 or NME4 or NME5 or NME7 or NME6 or NME1 or NME2
   Evidence: PMID 132087

14. HMR_4675, EC 2.7.4.6
   ATP + dUDP -> ADP + dUTP  (mitochondria)
   Genes: NME1-NME2 or NME3 or NME4 or NME5 or NME7 or NME6 or NME1 or NME2
   Evidence: PMID 132087

15. HMR_4643, EC 3.6.1.23, 3.6.1.19
   dUTP + H2O -> dUMP + H+ + PPi  (mitochondria)
   Genes: ITPA or DUT
   Evidence: PMID 8631816

16. HMR_6621, EC 1.17.4.1
   dUTP + H2O + oxidized thioredoxin <-> thioredoxin + UTP  (mitochondria)
   Genes: (RRM2B and TXN2 and RRM1 and RRM2) or (RRM2B and TXN and RRM1 and RRM2)
   Evidence: PMID 6997299, 8483833

17. HMR_6615, EC 2.7.4.6
   dADP + dTTP <-> dATP + dTDP  (mitochondria)
   Genes: NME1-NME2 or NME3 or NME4 or NME5 or NME7 or NME6 or NME1 or NME2
   Evidence: PMID 3026468

18. HMR_6612, EC 2.7.4.9
   dADP + dTDP <-> dATP + dTMP  (mitochondria)
   Genes: DTYMK
   Evidence: PMID 8024690

19. HMR_4484, EC 3.1.3.5, 3.1.3.35
   dTMP + H2O -> Pi + thymidine  (mitochondria)
   Genes: NT5C2 or NT5C3A or NT5C or NT5E or NT5C3B or RBAK or NT5M
   Evidence: PMID 14235544, 15262124, 15990964

20. DTMP Kinase in Mitochondria, EC 2.7.4.12, 2.7.4.13, 2.7.4.9
   ATP + dTMP -> ADP + dTDP  (mitochondria)
   Genes: DTYMK
   Evidence: PMID 17403938

21. HMR_6616, EC 2.7.4.6
   dADP + dTTP <-> dATP + dTDP  (nucleus)
   Genes: NME1-NME2 or NME3 or NME4 or NME5 or NME7 or NME6 or NME1 or NME2
   Evidence: PMID 3026468

22. HMR_3931, EC 1.8.1.9
   H+ + NADPH + oxidized thioredoxin -> NADP+ + thioredoxin  (cytosol)
   Genes: TXNRD2 or TXNRD3 or TXNRD1
   Evidence: PMID 10462449, 11060283, 15110392

23. HMR_4008, EC 2.7.4.14, 2.7.4.4
   ADP + UDP <-> ATP + UMP  (cytosol)
   Genes: CMPK1
   Evidence: PMID 10462544, 11912132, 132087, 7581800, 8867780

24. HMR_3970, EC 3.1.3.5
   H2O + UMP -> Pi + uridine  (cytosol)
   Genes: NT5C2 or NT5C3A or NT5C or NT5E or NT5C3B or NT5M

25. HMR_3969, EC 2.7.1.48
   ITP + uridine -> H+ + IDP + UMP  (cytosol)
   Genes: UCK1 or UCK2

26. HMR_4579, EC 2.4.2.3
   Pi + uridine <-> ribose-1-phosphate + uracil  (cytosol)
   Genes: UPP1
   Evidence: PMID 8339277

27. HMR_4343, EC 2.4.2.9
   PRPP + uracil -> PPi + UMP  (cytosol)
   Genes: UPRT

28. HMR_4345, EC 1.3.1.2
   5,6-Dihydrouracil + NADP+ <-> H+ + NADPH + uracil  (cytosol)
   Genes: DPYD
   Evidence: PMID 15450176, 8429016

29. HMR_5299, EC 2.7.1.48
   ATP + uridine -> ADP + H+ + UMP  (cytosol)
   Genes: UCK1 or UCK2 or UCKL1
   Evidence: PMID 11306702, 9923963

30. HMR_5352, EC 2.7.1.48
   dUTP + uridine -> dUDP + H+ + UMP  (cytosol)
   Genes: UCK1 or UCK2 or UCKL1
   Evidence: PMID 11306702, 11494055, 64250, 9923963

31. HMR_4034, EC 6.3.5.5
   2 ATP + glutamine + H2O + HCO3- -> 2 ADP + carbamoyl-phosphate + glutamate + 2 H+ + Pi  (cytosol)
   Genes: CAD
   Evidence: PMID 2472341, 29209, 8089153

32. HMR_4050, EC 2.1.3.2
   H+ + N-carbamoyl-L-aspartate + Pi <-> aspartate + carbamoyl-phosphate  (cytosol)
   Genes: CAD
   Evidence: PMID 13319326, 29209

33. HMR_4036, EC 4.1.1.23
   H+ + orotidine-5-phosphate -> CO2 + UMP  (cytosol)
   Genes: UMPS
   Evidence: PMID 856170, 8631878, 9042911

34. HMR_4059, EC 3.6.1.5, 3.6.1.6
   H2O + UDP -> H+ + Pi + UMP  (endoplasmic reticulum)
   Genes: ENTPD1 or CANT1 or ENTPD5 or ENTPD4 or ENTPD6
   Evidence: PMID 10858452

35. HMR_4060, EC 3.6.1.5, 3.6.1.6
   H2O + UDP -> H+ + Pi + UMP  (extracellular)
   Genes: ENTPD1 or CANT1 or ENTPD5 or ENTPD4 or ENTPD6
   Evidence: PMID 10858452

36. HMR_4127, EC 3.6.1.8, 3.6.1.9, 3.6.1.45
   H2O + UDP-glucose -> glucose-1-phosphate + 2 H+ + UMP  (cytosol)
   Genes: NUDT14 or ENPP1
   Evidence: PMID 11579996, 11946484, 12429023, 12846830, 1315502, 2822037, 2848456, 3001038, 4403504, 7532398, 7860751, 8001561

37. HMR_4177, EC 3.1.3.5
   CMP + H2O -> cytidine + Pi  (cytosol)
   Genes: NT5C2 or NT5C3A or NT5C or NT5E or NT5C3B or RBAK or NT5M
   Evidence: PMID 7479738

38. HMR_4182, EC 2.7.1.-
   cytidine + GTP -> CMP + GDP + H+  (cytosol)
   Genes: FAM20B or FN3KRP or NOL9 or FN3K or FGGY

39. HMR_4580, EC 3.5.4.5
   cytidine + H2O -> NH3 + uridine  (cytosol)
   Genes: CDA
   Evidence: PMID 17066440, 17560270, 17640070, 17672864, 18306229

40. HMR_4676, EC 2.7.1.48
   cytidine + dUTP -> CMP + dUDP + H+  (cytosol)
   Genes: UCK1 or UCK2 or UCKL1
   Evidence: PMID 11306702, 9923963

41. HMR_4179, EC 3.1.3.5
   CMP + H2O -> cytidine + Pi  (extracellular)
   Genes: NT5C2 or NT5C3A or NT5C or NT5E or NT5C3B or RBAK or NT5M
   Evidence: PMID 7479738

42. HMR_4192, EC 3.6.1.5
   CTP + H2O -> CDP + H+ + Pi  (extracellular)
   Genes: ENTPD1
   Evidence: PMID 15652174, 16752921, 17095758

43. HMR_4183, EC 3.6.1.5
   CDP + H2O -> CMP + H+ + Pi  (extracellular)
   Genes: ENTPD1
   Evidence: PMID 15652174, 16752921, 17095758

44. HMR_4210, EC 2.7.1.40
   H+ + PEP + UDP -> pyruvate + UTP  (cytosol)
   Genes: PKM
   Evidence: PMID 1009117, 7154942

45. HMR_6627, EC 2.7.1.40
   dTDP + H+ + PEP <-> dTTP + pyruvate  (cytosol)
   Genes: PKM
   Evidence: PMID 8967971, 10585400

46. HMR_6614, EC 2.7.4.6
   dADP + dTTP <-> dATP + dTDP  (cytosol)
   Genes: NME1-NME2 or NME3 or NME4 or NME5 or NME7 or NME6 or NME1 or NME2
   Evidence: PMID 3026468

47. HMR_4635, EC 2.7.4.6
   ADP + dTTP <-> ATP + dTDP  (cytosol)
   Genes: NME1-NME2 or NME3 or NME4 or NME5 or NME7 or NME6 or NME1 or NME2
   Evidence: PMID 132087

48. HMR_4006, EC 2.7.4.6
   ADP + UTP <-> ATP + UDP  (cytosol)
   Genes: NME1-NME2 or NME3 or NME4 or NME5 or NME7 or NME6 or NME1 or NME2
   Evidence: PMID 132087

49. HMR_4032, EC 6.3.4.2
   ATP + NH3 + UTP -> ADP + CTP + H+ + Pi  (cytosol)
   Genes: CTPS2 or CTPS1
   Evidence: PMID 10064135, 7695960, 8365402, 932036

50. HMR_4028, EC 2.7.4.6
   ADP + CTP <-> ATP + CDP  (cytosol)
   Genes: NME1-NME2 or NME3 or NME4 or NME5 or NME7 or NME6 or NME1 or NME2
   Evidence: PMID 132087

51. HMR_4194, EC 6.3.4.2
   ATP + glutamine + H2O + UTP -> ADP + CTP + glutamate + 2 H+ + Pi  (cytosol)
   Genes: CTPS2 or CTPS1
   Evidence: PMID 16820675, 932036

52. HMR_4211, EC 3.6.1.19
   H2O + UTP -> H+ + PPi + UMP  (extracellular)
   Genes: ITPA
   Evidence: PMID 15652174, 16752921, 17095758

53. HMR_4346, EC 3.5.2.2
   5,6-Dihydrouracil + H2O -> 3-ureidopropionate + H+  (cytosol)
   Genes: DPYSL2 or DPYSL3
   Evidence: PMID 2827580

54. HMR_4470, EC 1.3.1.2
   H+ + NADH + thymine -> dihydrothymine + NAD+  (cytosol)
   Genes: DPYD
   Evidence: PMID 1260500, 8615641

55. HMR_4471, EC 1.3.1.2
   H+ + NADH + thymine -> dihydrothymine + NAD+  (mitochondria)
   Genes: DPYD
   Evidence: PMID 1260500, 8615641

56. HMR_4472, EC 1.3.1.2
   H+ + NADPH + thymine -> dihydrothymine + NADP+  (cytosol)
   Genes: DPYD
   Evidence: PMID 15450176

57. HMR_4577, EC 2.4.2.10
   orotidine-5-phosphate + PPi <-> orotate + PRPP  (cytosol)
   Genes: UMPS
   Evidence: PMID 6338005

58. HMR_4575, EC 1.3.5.2, 1.3.1.14
   (S)-dihydroorotate [cytosol] + ubiquinone [mitochondria] <-> orotate [cytosol] + ubiquinol [mitochondria]
   Genes: DHODH
   Evidence: PMID 184741, 199900, 216313, 2540819, 3733756, 6186531, 7196415, 8925840, 9179295

59. HMR_4608, EC 3.5.2.3
   (S)-dihydroorotate + H2O <-> H+ + N-carbamoyl-L-aspartate  (cytosol)
   Genes: CAD
   Evidence: PMID 2903106, 4831620

60. HMR_6622, EC 1.17.4.1
   thioredoxin + UTP -> dUTP + H2O + oxidized thioredoxin  (nucleus)
   Genes: (RRM2B and TXN2 and RRM1 and RRM2) or (RRM2B and TXN and RRM1 and RRM2)
   Evidence: PMID 6997299, 8483833

61. HMR_6624, EC 2.7.1.21
   deoxyuridine + dGTP -> dGDP + dUMP + H+  (mitochondria)
   Genes: TK2
   Evidence: PMID 11812127

62. HMR_8072
   2-deoxy-D-ribose-1-phosphate + H2O -> deoxyribose + Pi  (cytosol)

63. 2-Deoxyguanosine 5-Triphosphate Pyrophosphohydrolase, EC 3.6.1.19
   H2O + dGTP <-> H+ + PPi + dGMP  (extracellular)
   Genes: ITPA
   Evidence: PMID 15652174, 16752921, 17095758

64. DTTP Nucleotidohydrolase, EC 3.6.1.39
   H2O + dTTP <-> H+ + Pi + dTDP  (extracellular)
   Genes: ENTPD1
   Evidence: PMID 1320895, 6097526, 6297538

65. DTDP Diphosphohydrolase, EC 3.6.1.5
   H2O + dTDP <-> H+ + Pi + dTMP  (extracellular)
   Genes: ENTPD1
   Evidence: PMID 15652174, 16752921, 17095758

Subsystem: Pyrimidine metabolism